One subsystem of EMBL GEMs Megasphaera genomosp type 1 str 28L, a genome-scale metabolic model of Megasphaera genomosp type 1 str 28L: 78 reactions and 28 genes.
The model file names no subsystems; reactions are grouped by the subsystem or pathway that their identifiers have in BiGG, VMH, KEGG or MetaCyc, so a group may be only a fragment of its pathway.

- 1,2-Diacyl-sn-glycerol (ditetradec-7-enoyl, n-C14:1) [periplasm] => 1,2-Diacyl-sn-glycerol (ditetradec-7-enoyl, n-C14:1) [cytosol]. 1,2 diacylglycerol transport via flipping (periplasm to cytoplasm, n-C14:1), no gene assigned.
- 1,2-Diacyl-sn-glycerol (dihexadec-9-enoyl, n-C16:1) [periplasm] => 1,2-Diacyl-sn-glycerol (dihexadec-9-enoyl, n-C16:1) [cytosol]. 1,2 diacylglycerol transport via flipping (periplasm to cytoplasm, n-C16:1), no gene assigned.
- 1,2-Diacyl-sn-glycerol (dioctadec-11-enoyl, n-C18:1) [periplasm] => 1,2-Diacyl-sn-glycerol (dioctadec-11-enoyl, n-C18:1) [cytosol]. 1,2 diacylglycerol transport via flipping (periplasm to cytoplasm, n-C18:1), no gene assigned.
- 2-dodecanoyl-sn-glycerol 3-phosphate [periplasm] => 2-dodecanoyl-sn-glycerol 3-phosphate [cytosol]. 2-Acyl-sn-glycero-3-phosphatidate (n-C12:0) transporter via facilitated diffusion (periplasm), no gene assigned.
- 2-tetradecanoyl-sn-glycerol 3-phosphate [periplasm] => 2-tetradecanoyl-sn-glycerol 3-phosphate [cytosol]. 2-Acyl-sn-glycero-3-phosphatidate (n-C14:0) transporter via facilitated diffusion (periplasm), no gene assigned.
- 2-hexadecanoyl-sn-glycerol 3-phosphate [periplasm] => 2-hexadecanoyl-sn-glycerol 3-phosphate [cytosol]. 2-Acyl-sn-glycero-3-phosphatidate (n-C16:0) transporter via facilitated diffusion (periplasm), no gene assigned.
- 2-octadecanoyl-sn-glycerol 3-phosphate [periplasm] => 2-octadecanoyl-sn-glycerol 3-phosphate [cytosol]. 2-Acyl-sn-glycero-3-phosphatidate (n-C18:0) transporter via facilitated diffusion (periplasm), no gene assigned.
- 2-Acyl-sn-glycero-3-phosphoethanolamine (n-C12:0) [periplasm] => 2-Acyl-sn-glycero-3-phosphoethanolamine (n-C12:0) [cytosol]. 2-Acyl-sn-glycero-3-phosphoethanolamine (n-C12:0) transporter via facilitated diffusion (periplasm), no gene assigned.
- 2-Acyl-sn-glycero-3-phosphoethanolamine (n-C14:0) [periplasm] => 2-Acyl-sn-glycero-3-phosphoethanolamine (n-C14:0) [cytosol]. 2-Acyl-sn-glycero-3-phosphoethanolamine (n-C14:0) transporter via facilitated diffusion (periplasm), no gene assigned.
- 2-Acyl-sn-glycero-3-phosphoethanolamine (n-C16:0) [periplasm] => 2-Acyl-sn-glycero-3-phosphoethanolamine (n-C16:0) [cytosol]. 2-Acyl-sn-glycero-3-phosphoethanolamine (n-C16:0) transporter via facilitated diffusion (periplasm), no gene assigned.
- 2-Acyl-sn-glycero-3-phosphoethanolamine (n-C18:0) [periplasm] => 2-Acyl-sn-glycero-3-phosphoethanolamine (n-C18:0) [cytosol]. 2-Acyl-sn-glycero-3-phosphoethanolamine (n-C18:0) transporter via facilitated diffusion (periplasm), no gene assigned.
- 2-Acyl-sn-glycero-3-phosphoglycerol (n-C16:1) [periplasm] => 2-Acyl-sn-glycero-3-phosphoglycerol (n-C16:1) [cytosol]. 2-Acyl-sn-glycero-3-phosphoglycerol (n-C16:1) transporter via facilitated diffusion (periplasm), no gene assigned.
- 2-Acyl-sn-glycero-3-phosphoglycerol (n-C18:1) [periplasm] => 2-Acyl-sn-glycero-3-phosphoglycerol (n-C18:1) [cytosol]. 2-Acyl-sn-glycero-3-phosphoglycerol (n-C18:1) transporter via facilitated diffusion (periplasm), no gene assigned.
- H+ [periplasm] + 3-Methylbutanoic acid [periplasm] => H+ [cytosol] + 3-Methylbutanoic acid [cytosol]. H+/Isovalerate symport (periplasm), no gene assigned.
- H+ [periplasm] + 3-Oxoadipate [periplasm] <=> H+ [cytosol] + 3-Oxoadipate [cytosol]. 3OXOADPt LPAREN pp RPAREN, no gene assigned.
- 5-Dehydro-D-gluconate [periplasm] + H+ [periplasm] <=> 5-Dehydro-D-gluconate [cytosol] + H+ [cytosol]. 5-Dehydro-D-gluconate transport via proton symport, reversible (periplasm), encoded by WP_009381292.1.
- Adenine [periplasm] + H+ [periplasm] <=> Adenine [cytosol] + H+ [cytosol]. Adenine transport via proton symport (reversible) (periplasm), encoded by WP_009381363.1.
- ATP [cytosol] + H2O [cytosol] + D-Alanyl-D-alanine [periplasm] => ADP [cytosol] + D-Alanyl-D-alanine [cytosol] + H+ [cytosol] + Phosphate [cytosol]. D-alanyl-D-alanine (DalaDala) transport via ABC system (periplasm), no gene assigned.
- L-Alanine [periplasm] + H+ [periplasm] => L-Alanine [cytosol] + H+ [cytosol]. L-alanine transport in via proton symport (periplasm), encoded by WP_009381515.1.
- L-Alanine [periplasm] + Sodium [periplasm] => L-Alanine [cytosol] + Sodium [cytosol]. L-alanine transport in via sodium symport (periplasm), encoded by WP_009381279.1.
- ATP [cytosol] + H2O [cytosol] + L-Arginine [periplasm] => ADP [cytosol] + L-Arginine [cytosol] + H+ [cytosol] + Phosphate [cytosol]. L-arginine transport via ABC system (periplasm) (EC 3.6.3.21), encoded by WP_007390571.1 and WP_009369643.1.
- Agmatine [cytosol] + L-Arginine [periplasm] <=> L-Arginine [cytosol] + Agmatine [periplasm]. Arginine/agmatine antiport (periplasm), no gene assigned.
- L-Aspartate [periplasm] + H+ [periplasm] => L-Aspartate [cytosol] + H+ [cytosol]. L-aspartate transport in via proton symport (periplasm), encoded by WP_007391068.1.
- Beta-Alanine [periplasm] + H+ [periplasm] => Beta-Alanine [cytosol] + H+ [cytosol]. Beta-alanine transport in via proton symport (periplasm), encoded by WP_009381515.1.
- H+ [periplasm] + Butanol [periplasm] <=> H+ [cytosol] + Butanol [cytosol]. Butanol transport via proton symport (periplasm), no gene assigned.
- Butyrate (n-C4:0) [periplasm] + H+ [periplasm] <=> Butyrate (n-C4:0) [cytosol] + H+ [cytosol]. Butyrate transport via proton symport, reversible (periplasm), no gene assigned.
- L-Carnitine [periplasm] + H+ [periplasm] <=> L-Carnitine [cytosol] + H+ [cytosol]. L-carnitine outward transport (H+ antiport), encoded by WP_009369647.1.
- D-Alanine [periplasm] + H+ [periplasm] => D-Alanine [cytosol] + H+ [cytosol]. D-alanine transport in via proton symport (periplasm), encoded by WP_009381515.1.
- H+ [periplasm] + D-Serine [periplasm] => H+ [cytosol] + D-Serine [cytosol]. D-serine transport in via proton symport (periplasm), encoded by WP_009381515.1.
- ATP [cytosol] + CoA [cytosol] + Butyrate (n-C4:0) [periplasm] + H+ [periplasm] => AMP [cytosol] + Butanoyl-CoA [cytosol] + H+ [cytosol] + Diphosphate [cytosol]. Fatty-acid--CoA ligase (butanoate transport via vectoral Co-A coupling), encoded by WP_009381333.1.
- ATP [cytosol] + CoA [cytosol] + H+ [periplasm] + 3-Methylbutanoic acid [periplasm] => AMP [cytosol] + H+ [cytosol] + Diphosphate [cytosol] + Isovaleryl-CoA [cytosol]. Fatty-acid--CoA ligase (isovalerate transport via vectoral Co-A coupling), encoded by WP_009381333.1.
- Enterochelin [cytosol] + H+ [periplasm] => H+ [cytosol] + Enterochelin [periplasm]. Enterochelin transport (secretion), no gene assigned.
- D-Gluconate [periplasm] + H+ [periplasm] <=> D-Gluconate [cytosol] + H+ [cytosol]. D-gluconate transport via proton symport, reversible (periplasm), encoded by WP_009381292.1.
- ATP [cytosol] + H2O [cytosol] + L-Glutamine [periplasm] => ADP [cytosol] + L-Glutamine [cytosol] + H+ [cytosol] + Phosphate [cytosol]. L-glutamine transport via ABC system (periplasm) (EC 3.6.3.21), encoded by (WP_007390571.1 and WP_009369643.1) or (WP_007390521.1 and WP_007390571.1 and WP_007390900.1) or (WP_007390521.1 and WP_007390571.1 and WP_009381284.1).
- L-Glutamate [periplasm] + H+ [periplasm] <=> L-Glutamate [cytosol] + H+ [cytosol]. L-glutamate transport via proton symport, reversible (periplasm), encoded by WP_007391068.1.
- L-Glutamate [periplasm] + Sodium [periplasm] => L-Glutamate [cytosol] + Sodium [cytosol]. Na+/glutamate symport (periplasm), encoded by WP_009369627.1.
- Glycerol [cytosol] <=> Glycerol [periplasm]. Glycerol transport via channel (periplasm), spontaneous (no gene).
- Glycine [periplasm] + H+ [periplasm] => Glycine [cytosol] + H+ [cytosol]. Glycine transport in via proton symport (periplasm), encoded by WP_009381515.1.
- Glycine [periplasm] + Sodium [periplasm] => Glycine [cytosol] + Sodium [cytosol]. Glycine transport in via sodium symport (periplasm), encoded by WP_009381279.1.
- H2O [periplasm] <=> H2O [cytosol]. H2O transport via diffusion (periplasm), spontaneous (no gene).
- ATP [cytosol] + H2O [cytosol] + L-Histidine [periplasm] => ADP [cytosol] + H+ [cytosol] + L-Histidine [cytosol] + Phosphate [cytosol]. L-histidine transport via ABC system (periplasm) (EC 3.6.3.21), encoded by WP_007390571.1 and WP_009369643.1.
- H+ [periplasm] + L-Idonate [periplasm] <=> H+ [cytosol] + L-Idonate [cytosol]. L-idonate transport via proton symport, reversible (periplasm) (EC 3.6.3), encoded by WP_009381292.1.
- ATP [cytosol] + H2O [cytosol] + KDO(2)-lipid IV(A) [cytosol] => ADP [cytosol] + H+ [cytosol] + Phosphate [cytosol] + KDO(2)-lipid IV(A) [periplasm]. KDO(2)-lipid IV A transport via ABC system (periplasm), encoded by WP_007390656.1 or WP_009370095.1.
- L-alanine-L-glutamate [periplasm] + H+ [periplasm] => L-alanine-L-glutamate [cytosol] + H+ [cytosol]. L-alanyl-L-glutamate transport in via proton symport (periplasm), no gene assigned.
- ATP [cytosol] + H2O [cytosol] + L-Lysine [periplasm] => ADP [cytosol] + H+ [cytosol] + L-Lysine [cytosol] + Phosphate [cytosol]. L-lysine transport via ABC system (periplasm) (EC 3.6.3.21), encoded by WP_007390571.1 and WP_009369643.1.
- H+ [periplasm] + L-Lysine [periplasm] => H+ [cytosol] + L-Lysine [cytosol]. L-lysine transport in via proton symport (periplasm), encoded by WP_009370063.1.
- ATP [cytosol] + H2O [cytosol] + 1,2-didodecanoyl-sn-glycerol 3-phosphate [cytosol] => ADP [cytosol] + H+ [cytosol] + Phosphate [cytosol] + 1,2-didodecanoyl-sn-glycerol 3-phosphate [periplasm]. Phosphatidate transport via ABC system (n-C12:0, periplasm), encoded by WP_007390656.1 or WP_009370095.1.
- ATP [cytosol] + H2O [cytosol] + 1,2-ditetradecanoyl-sn-glycerol 3-phosphate [cytosol] => ADP [cytosol] + H+ [cytosol] + Phosphate [cytosol] + 1,2-ditetradecanoyl-sn-glycerol 3-phosphate [periplasm]. Phosphatidate transport via ABC system (n-C14:0, periplasm), encoded by WP_007390656.1 or WP_009370095.1.
- ATP [cytosol] + H2O [cytosol] + 1,2-dihexadecanoyl-sn-glycerol 3-phosphate [cytosol] => ADP [cytosol] + H+ [cytosol] + Phosphate [cytosol] + 1,2-dihexadecanoyl-sn-glycerol 3-phosphate [periplasm]. Phosphatidate transport via ABC system (n-C16:0, periplasm), encoded by WP_007390656.1 or WP_009370095.1.
- ATP [cytosol] + H2O [cytosol] + 1,2-dihexadec-9-enoyl-sn-glycerol 3-phosphate [cytosol] => ADP [cytosol] + H+ [cytosol] + Phosphate [cytosol] + 1,2-dihexadec-9-enoyl-sn-glycerol 3-phosphate [periplasm]. Phosphatidate transport via ABC system (n-C16:1, periplasm), encoded by WP_007390656.1 or WP_009370095.1.
- ATP [cytosol] + H2O [cytosol] + 1,2-dioctadecanoyl-sn-glycerol 3-phosphate [cytosol] => ADP [cytosol] + H+ [cytosol] + Phosphate [cytosol] + 1,2-dioctadecanoyl-sn-glycerol 3-phosphate [periplasm]. Phosphatidate transport via ABC system (n-C18:0, periplasm), encoded by WP_007390656.1 or WP_009370095.1.
- ATP [cytosol] + H2O [cytosol] + 1,2-dioctadec-11-enoyl-sn-glycerol 3-phosphate [cytosol] => ADP [cytosol] + H+ [cytosol] + Phosphate [cytosol] + 1,2-dioctadec-11-enoyl-sn-glycerol 3-phosphate [periplasm]. Phosphatidate transport via ABC system (n-C18:1, periplasm), encoded by WP_007390656.1 or WP_009370095.1.
- ATP [cytosol] + H2O [cytosol] + Phosphatidylethanolamine (didodecanoyl, n-C12:0) [cytosol] => ADP [cytosol] + H+ [cytosol] + Phosphate [cytosol] + Phosphatidylethanolamine (didodecanoyl, n-C12:0) [periplasm]. Phosphatidylethanolamine transport via ABC system (n-C12:0, periplasm), encoded by WP_007390656.1 or WP_009370095.1.
- ATP [cytosol] + H2O [cytosol] + Phosphatidylethanolamine (ditetradecanoyl, n-C14:0) [cytosol] => ADP [cytosol] + H+ [cytosol] + Phosphate [cytosol] + Phosphatidylethanolamine (ditetradecanoyl, n-C14:0) [periplasm]. Phosphatidylethanolamine transport via ABC system (n-C14:0, periplasm), encoded by WP_007390656.1 or WP_009370095.1.
- ATP [cytosol] + H2O [cytosol] + Phosphatidylethanolamine (dihexadecanoyl, n-C16:0) [cytosol] => ADP [cytosol] + H+ [cytosol] + Phosphate [cytosol] + Phosphatidylethanolamine (dihexadecanoyl, n-C16:0) [periplasm]. Phosphatidylethanolamine transport via ABC system (n-C16:0, periplasm), encoded by WP_007390656.1 or WP_009370095.1.
- ATP [cytosol] + H2O [cytosol] + Phosphatidylethanolamine (dihexadec-9enoyl, n-C16:1) [cytosol] => ADP [cytosol] + H+ [cytosol] + Phosphate [cytosol] + Phosphatidylethanolamine (dihexadec-9enoyl, n-C16:1) [periplasm]. Phosphatidylethanolamine transport via ABC system (n-C16:1, periplasm), encoded by WP_007390656.1 or WP_009370095.1.
- ATP [cytosol] + H2O [cytosol] + Phosphatidylethanolamine (dioctadecanoyl, n-C18:0) [cytosol] => ADP [cytosol] + H+ [cytosol] + Phosphate [cytosol] + Phosphatidylethanolamine (dioctadecanoyl, n-C18:0) [periplasm]. Phosphatidylethanolamine transport via ABC system (n-C18:0, periplasm), encoded by WP_007390656.1 or WP_009370095.1.
- ATP [cytosol] + H2O [cytosol] + Phosphatidylethanolamine (dioctadec-11-enoyl, n-C18:1) [cytosol] => ADP [cytosol] + H+ [cytosol] + Phosphate [cytosol] + Phosphatidylethanolamine (dioctadec-11-enoyl, n-C18:1) [periplasm]. Phosphatidylethanolamine transport via ABC system (n-C18:1, periplasm), encoded by WP_007390656.1 or WP_009370095.1.
- ATP [cytosol] + H2O [cytosol] + Phosphatidylglycerol (ditetradec-7-enoyl, n-C14:1) [cytosol] => ADP [cytosol] + H+ [cytosol] + Phosphate [cytosol] + Phosphatidylglycerol (ditetradec-7-enoyl, n-C14:1) [periplasm]. Phosphatidylglycerol transport via ABC system (n-C14:1, periplasm), encoded by WP_007390656.1 or WP_009370095.1.
- ATP [cytosol] + H2O [cytosol] + Phosphatidylglycerophosphate (dihexadec-9-enoyl, n-C16:1) [cytosol] => ADP [cytosol] + H+ [cytosol] + Phosphate [cytosol] + Phosphatidylglycerophosphate (dihexadec-9-enoyl, n-C16:1) [periplasm]. Phosphatidylglycerophosphate transport via ABC system (n-C16:1, periplasm), encoded by WP_007390656.1 or WP_009370095.1.
- ATP [cytosol] + H2O [cytosol] + Phosphatidylglycerophosphate (dioctadec-11-enoyl, n-C18:1) [cytosol] => ADP [cytosol] + H+ [cytosol] + Phosphate [cytosol] + Phosphatidylglycerophosphate (dioctadec-11-enoyl, n-C18:1) [periplasm]. Phosphatidylglycerophosphate transport via ABC system (n-C18:1, periplasm), encoded by WP_007390656.1 or WP_009370095.1.
- ATP [cytosol] + H2O [cytosol] + L-Proline [periplasm] => ADP [cytosol] + H+ [cytosol] + Phosphate [cytosol] + L-Proline [cytosol]. L-proline transport via ABC system (periplasm), no gene assigned.
- H+ [periplasm] + L-Proline [periplasm] <=> H+ [cytosol] + L-Proline [cytosol]. L-proline reversible transport via proton symport (periplasm), encoded by WP_009369647.1.
- ATP [cytosol] + H2O [cytosol] + Putrescine [periplasm] => ADP [cytosol] + H+ [cytosol] + Phosphate [cytosol] + Putrescine [cytosol]. Putrescine transport via ABC system (periplasm) (EC 3.6.3.31), encoded by WP_007391258.1.
- Ornithine [cytosol] + Putrescine [periplasm] <=> Putrescine [cytosol] + Ornithine [periplasm]. Putrescine/ornithine antiporter (periplasm), encoded by WP_009369654.1.
- H+ [periplasm] + Putrescine [periplasm] => H+ [cytosol] + Putrescine [cytosol]. Putrescine transport in via proton symport, encoded by WP_009369654.1.
- H+ [periplasm] + L-Serine [periplasm] <=> H+ [cytosol] + L-Serine [cytosol]. L-serine reversible transport via proton symport (periplasm), encoded by WP_009369596.1.
- H+ [periplasm] + Uracil [periplasm] => H+ [cytosol] + Uracil [cytosol]. Uracil transport in via proton symport (periplasm), encoded by WP_007390796.1.
- H+ [periplasm] + Arsenate [periplasm] <=> Arsenate [cytosol] + H+ [cytosol]. Arsenate reversible transport via symport (periplasm), encoded by WP_007390845.1.
- Arsenate [cytosol] + Sodium [periplasm] => Sodium [cytosol] + Arsenate [periplasm]. Arsenate transporter via sodium antiport (periplasm), no gene assigned.
- D-Carnitine [periplasm] + H+ [periplasm] <=> D-Carnitine [cytosol] + H+ [cytosol]. D-carnitine outward transport (H+ antiport), encoded by WP_009369647.1.
- D-Carnitine [cytosol] + L-Carnitine [periplasm] => L-Carnitine [cytosol] + D-Carnitine [periplasm]. L-carnitine/D-carnitine antiporter (periplasm), no gene assigned.
- ATP [cytosol] + H2O [cytosol] + L-Cysteine [periplasm] => ADP [cytosol] + L-Cysteine [cytosol] + H+ [cytosol] + Phosphate [cytosol]. L-cysteine uptake via ABC system (periplasm) (EC 3.6.3.21), encoded by WP_007391625.1 and WP_007391626.1 and WP_009369643.1.
- L-Cysteine [cytosol] => L-Cysteine [periplasm]. L-cysteine export via facilitated transport, no gene assigned.
- H+ [periplasm] + D Arabinose [periplasm] => H+ [cytosol] + D Arabinose [cytosol]. D-arabinose transport via proton symport (periplasm), no gene assigned.
- H+ [periplasm] + D Arabinose [cytosol] => H+ [cytosol] + D Arabinose [periplasm]. D-arabinose transport via proton antiport (periplasm), encoded by WP_009369541.1.
- H+ [cytosol] + Indole [cytosol] => H+ [periplasm] + Indole [periplasm]. Indole transport via proton symport, irreversible (periplasm), encoded by WP_009381518.1 or (WP_009369720.1 and WP_009369721.1) or (WP_009369720.1 and WP_009369721.1 and WP_009369882.1).
- H+ [periplasm] + Indole [periplasm] <=> H+ [cytosol] + Indole [cytosol]. Indole transport via proton symport, reversible (periplasm), no gene assigned.

Subsystem: Transport, Inner Membrane